Glycerophospholipid metabolism in an organism or community that the file does not name (part 2 of 2)
Subsystem of iEC55989_1330 (pascalaldo/bigg_models_data), a genome-scale metabolic model of an organism or community that the file does not name. It holds 248 reactions and 26 genes.
The model file names no subsystems; reactions are grouped by the subsystem or pathway that their identifiers have in BiGG, VMH, KEGG or MetaCyc, so a group may be only a fragment of its pathway.

125. 2-acyl-glycerophospho-glycerol acyltransferase (n-C18:1)
   2-Acyl-sn-glycero-3-phosphoglycerol (n-C18:1) + ATP + octadecenoate (n-C18:1) => AMP + Phosphatidylglycerol (dioctadec-11-enoyl, n-C18:1) + Diphosphate  (cytosol)
   Genes: EC55989_3112

126. apolipoprotein N-acyltransferase (phosphatidylethanolamine, periplasm)
   applipoprotein + phosphatidylethanolamine (dihexadecanoyl, n-C16:0) => 2-Acyl-sn-glycero-3-phosphoethanolamine (n-C16:0) + lipoprotein  (periplasm)
   Genes: EC55989_0652 and EC55989_1844

127. aldose reductase (acetol)
   Acetol + H+ + NADH => (R)-Propane-1,2-diol + NAD+  (cytosol)
   Genes: EC55989_4428

128. Glycerophosphodiester phosphodiesterase (Glycerophosphocholine), EC 3.1.4.2, 3.1.4.46
   sn-Glycero-3-phosphocholine + H2O => Choline + Glycerol 3-phosphate + H+  (cytosol)
   Genes: EC55989_3857

129. Glycerophosphodiester phosphodiesterase (Glycerophosphocholine), EC 3.1.4.2, 3.1.4.46
   sn-Glycero-3-phosphocholine + H2O => Choline + Glycerol 3-phosphate + H+  (periplasm)
   Genes: EC55989_2488

130. Glycerophosphodiester phosphodiesterase (Glycerophosphoserine), EC 3.1.4.46
   Glycerophosphoserine + H2O => Glycerol 3-phosphate + H+ + L-Serine  (cytosol)
   Genes: EC55989_3857

131. Glycerophosphodiester phosphodiesterase (Glycerophosphoserine), EC 3.1.4.46
   Glycerophosphoserine + H2O => Glycerol 3-phosphate + H+ + L-Serine  (periplasm)
   Genes: EC55989_2488

132. Glycerophosphodiester phosphodiesterase (Glycerophosphoinositol), EC 3.1.4.44
   sn-Glycero-3-phospho-1-inositol + H2O => Glycerol 3-phosphate + H+ + myo-Inositol  (cytosol)
   Genes: EC55989_3857

133. Glycerophosphodiester phosphodiesterase (Glycerophosphoinositol), EC 3.1.4.44
   sn-Glycero-3-phospho-1-inositol + H2O => Glycerol 3-phosphate + H+ + myo-Inositol  (periplasm)
   Genes: EC55989_2488

134. Lysophospholipase L2 (2-acylglycerophosphotidate, n-C12:0), EC 3.1.1.5
   2-dodecanoyl-sn-glycerol 3-phosphate + H2O => Dodecanoate (n-C12:0) + Glycerol 3-phosphate + 2 H+  (cytosol)
   Genes: EC55989_4302

135. Lysophospholipase L2 (2-acylglycerophosphotidate, n-C14:0), EC 3.1.1.5
   2-tetradecanoyl-sn-glycerol 3-phosphate + H2O => Glycerol 3-phosphate + 2 H+ + tetradecanoate (n-C14:0)  (cytosol)
   Genes: EC55989_4302

136. Lysophospholipase L2 (2-acylglycerophosphotidate, n-C14:1), EC 3.1.1.5
   2-tetradec-7-enoyl-sn-glycerol 3-phosphate + H2O => Glycerol 3-phosphate + 2 H+ + tetradecenoate (n-C14:1)  (cytosol)
   Genes: EC55989_4302

137. Lysophospholipase L2 (2-acylglycerophosphotidate, n-C16:0), EC 3.1.1.5
   2-hexadecanoyl-sn-glycerol 3-phosphate + H2O => Glycerol 3-phosphate + 2 H+ + Hexadecanoate (n-C16:0)  (cytosol)
   Genes: EC55989_4302

138. Lysophospholipase L2 (2-acylglycerophosphotidate, n-C16:1)
   2-hexadec-9-enoyl-sn-glycerol 3-phosphate + H2O => Glycerol 3-phosphate + 2 H+ + Hexadecenoate (n-C16:1)  (cytosol)
   Genes: EC55989_4302

139. Lysophospholipase L2 (2-acylglycerophosphotidate, n-C18:0), EC 3.1.1.5
   2-octadecanoyl-sn-glycerol 3-phosphate + H2O => Glycerol 3-phosphate + 2 H+ + octadecanoate (n-C18:0)  (cytosol)
   Genes: EC55989_4302

140. Lysophospholipase L2 (2-acylglycerophosphotidate, n-C18:1)
   2-octadec-11-enoyl-sn-glycerol 3-phosphate + H2O => Glycerol 3-phosphate + 2 H+ + octadecenoate (n-C18:1)  (cytosol)
   Genes: EC55989_4302

141. Lysophospholipase L2 (2-acylglycerophosphoethanolamine, n-C12:0)
   2-Acyl-sn-glycero-3-phosphoethanolamine (n-C12:0) + H2O => Dodecanoate (n-C12:0) + sn-Glycero-3-phosphoethanolamine + H+  (cytosol)
   Genes: EC55989_4302

142. Lysophospholipase L2 (2-acylglycerophosphoethanolamine, n-C14:0)
   2-Acyl-sn-glycero-3-phosphoethanolamine (n-C14:0) + H2O => sn-Glycero-3-phosphoethanolamine + H+ + tetradecanoate (n-C14:0)  (cytosol)
   Genes: EC55989_4302

143. Lysophospholipase L2 (2-acylglycerophosphoethanolamine, n-C14:1)
   2-Acyl-sn-glycero-3-phosphoethanolamine (n-C14:1) + H2O => sn-Glycero-3-phosphoethanolamine + H+ + tetradecenoate (n-C14:1)  (cytosol)
   Genes: EC55989_4302

144. Lysophospholipase L2 (2-acylglycerophosphoethanolamine, n-C16:0), EC 3.1.1.5
   2-Acyl-sn-glycero-3-phosphoethanolamine (n-C16:0) + H2O => sn-Glycero-3-phosphoethanolamine + H+ + Hexadecanoate (n-C16:0)  (cytosol)
   Genes: EC55989_4302

145. Lysophospholipase L2 (2-acylglycerophosphoethanolamine, n-C16:1)
   2-Acyl-sn-glycero-3-phosphoethanolamine (n-C16:1) + H2O => sn-Glycero-3-phosphoethanolamine + H+ + Hexadecenoate (n-C16:1)  (cytosol)
   Genes: EC55989_4302

146. Lysophospholipase L2 (2-acylglycerophosphoethanolamine, n-C18:0), EC 3.1.1.5
   2-Acyl-sn-glycero-3-phosphoethanolamine (n-C18:0) + H2O => sn-Glycero-3-phosphoethanolamine + H+ + octadecanoate (n-C18:0)  (cytosol)
   Genes: EC55989_4302

147. Lysophospholipase L2 (2-acylglycerophosphoethanolamine, n-C18:1)
   2-Acyl-sn-glycero-3-phosphoethanolamine (n-C18:1) + H2O => sn-Glycero-3-phosphoethanolamine + H+ + octadecenoate (n-C18:1)  (cytosol)
   Genes: EC55989_4302

148. Lysophospholipase L2 (2-acylglycerophosphoglycerol, n-C12:0)
   2-Acyl-sn-glycero-3-phosphoglycerol (n-C12:0) + H2O => Dodecanoate (n-C12:0) + Glycerophosphoglycerol + H+  (cytosol)
   Genes: EC55989_4302

149. Lysophospholipase L2 (2-acylglycerophosphoglycerol, n-C14:0)
   2-Acyl-sn-glycero-3-phosphoglycerol (n-C14:0) + H2O => Glycerophosphoglycerol + H+ + tetradecanoate (n-C14:0)  (cytosol)
   Genes: EC55989_4302

150. Lysophospholipase L2 (2-acylglycerophosphoglycerol, n-C14:1)
   2-Acyl-sn-glycero-3-phosphoglycerol (n-C14:1) + H2O => Glycerophosphoglycerol + H+ + tetradecenoate (n-C14:1)  (cytosol)
   Genes: EC55989_4302

151. Lysophospholipase L2 (2-acylglycerophosphoglycerol, n-C16:0)
   2-Acyl-sn-glycero-3-phosphoglycerol (n-C16:0) + H2O => Glycerophosphoglycerol + H+ + Hexadecanoate (n-C16:0)  (cytosol)
   Genes: EC55989_4302

152. Lysophospholipase L2 (2-acylglycerophosphoglycerol, n-C16:1)
   2-Acyl-sn-glycero-3-phosphoglycerol (n-C16:1) + H2O => Glycerophosphoglycerol + H+ + Hexadecenoate (n-C16:1)  (cytosol)
   Genes: EC55989_4302

153. Lysophospholipase L2 (2-acylglycerophosphoglycerol, n-C18:0)
   2-Acyl-sn-glycero-3-phosphoglycerol (n-C18:0) + H2O => Glycerophosphoglycerol + H+ + octadecanoate (n-C18:0)  (cytosol)
   Genes: EC55989_4302

154. Lysophospholipase L2 (2-acylglycerophosphoglycerol, n-C18:1)
   2-Acyl-sn-glycero-3-phosphoglycerol (n-C18:1) + H2O => Glycerophosphoglycerol + H+ + octadecenoate (n-C18:1)  (cytosol)
   Genes: EC55989_4302

155. phosphatidylglycerol phosphate phosphatase (periplasm, n-C14:0), EC 3.1.3.27
   H2O + Phosphatidylglycerophosphate (didodecanoyl, n-C12:0) => Phosphatidylglycerol (didodecanoyl, n-C12:0) + Phosphate  (periplasm)
   Genes: EC55989_0428 or EC55989_1439

156. cardiolipin synthase (periplasmic, n-C12:0)
   2 Phosphatidylglycerol (didodecanoyl, n-C12:0) <=> cardiolipin (tetradodecanoyl, n-C12:0) + Glycerol  (periplasm)
   Genes: EC55989_0833 or EC55989_1346

157. cardiolipin hydrolase (periplasm, n-C12:0)
   cardiolipin (tetradodecanoyl, n-C12:0) + H2O => H+ + 1,2-didodecanoyl-sn-glycerol 3-phosphate + Phosphatidylglycerol (didodecanoyl, n-C12:0)  (periplasm)

158. Phosphatidate phosphatase (periplasmic, n-C12:0)
   H2O + 1,2-didodecanoyl-sn-glycerol 3-phosphate => 1,2-Diacyl-sn-glycerol (didodecanoyl, n-C12:0) + Phosphate  (periplasm)
   Genes: EC55989_1439

159. Phospholipase A1 (phosphatidate, n-C12:0) (periplasm), EC 3.1.1.32
   H2O + 1,2-didodecanoyl-sn-glycerol 3-phosphate => 2-dodecanoyl-sn-glycerol 3-phosphate + Dodecanoate (n-C12:0)  (periplasm)
   Genes: EC55989_4298

160. Phospholipase A2 (phosphatidate, n-C12:0) (periplasm), EC 3.1.1.4
   H2O + 1,2-didodecanoyl-sn-glycerol 3-phosphate => 1-dodecanoyl-sn-glycerol 3-phosphate + Dodecanoate (n-C12:0) + H+  (periplasm)
   Genes: EC55989_4298

161. Lysophospholipase L1 (2-acylglycerophosphotidate, n-C12:0) (periplasm), EC 3.1.1.5
   1-dodecanoyl-sn-glycerol 3-phosphate + H2O => Dodecanoate (n-C12:0) + Glycerol 3-phosphate + H+  (periplasm)
   Genes: EC55989_0507

162. Phospholipase A1 (phosphatidylglycerol, n-C12:0) (periplasm)
   H2O + Phosphatidylglycerol (didodecanoyl, n-C12:0) => 2-Acyl-sn-glycero-3-phosphoglycerol (n-C12:0) + Dodecanoate (n-C12:0) + H+  (periplasm)
   Genes: EC55989_4298

163. Phospholipase A2 (phosphatidylglycerol, n-C12:0) (periplasm)
   H2O + Phosphatidylglycerol (didodecanoyl, n-C12:0) => 1-Acyl-sn-glycero-3-phosphoglycerol (n-C12:0) + Dodecanoate (n-C12:0) + H+  (periplasm)
   Genes: EC55989_4298

164. Lysophospholipase L1 (2-acylglycerophosphoglycerol, n-C12:0) (periplasm)
   1-Acyl-sn-glycero-3-phosphoglycerol (n-C12:0) + H2O => Dodecanoate (n-C12:0) + Glycerophosphoglycerol + H+  (periplasm)
   Genes: EC55989_0507

165. Glycerophosphodiester phosphodiesterase (Glycerophosphoglycerol), EC 3.1.4.46
   Glycerophosphoglycerol + H2O => Glycerol 3-phosphate + Glycerol + H+  (periplasm)
   Genes: EC55989_2488

166. cardiolipin synthase (periplasmic, n-C14:0)
   2 Phosphatidylglycerol (ditetradecanoyl, n-C14:0) <=> cardiolipin (tetratetradecanoyl, n-C14:0) + Glycerol  (periplasm)
   Genes: EC55989_1346 or EC55989_0833

167. cardiolipin hydrolase (periplasm, n-C14:0)
   cardiolipin (tetratetradecanoyl, n-C14:0) + H2O => H+ + 1,2-ditetradecanoyl-sn-glycerol 3-phosphate + Phosphatidylglycerol (ditetradecanoyl, n-C14:0)  (periplasm)

168. Phosphatidate phosphatase (periplasmic, n-C14:0)
   H2O + 1,2-ditetradecanoyl-sn-glycerol 3-phosphate => 1,2-Diacyl-sn-glycerol (ditetradecanoyl, n-C14:0) + Phosphate  (periplasm)
   Genes: EC55989_1439

169. Phospholipase A1 (phosphatidate, n-C14:0) (periplasm), EC 3.1.1.32
   H2O + 1,2-ditetradecanoyl-sn-glycerol 3-phosphate => 2-tetradecanoyl-sn-glycerol 3-phosphate + tetradecanoate (n-C14:0)  (periplasm)
   Genes: EC55989_4298

170. Phospholipase A2 (phosphatidate, n-C14:0) (periplasm), EC 3.1.1.4
   H2O + 1,2-ditetradecanoyl-sn-glycerol 3-phosphate => 1-tetradecanoyl-sn-glycerol 3-phosphate + H+ + tetradecanoate (n-C14:0)  (periplasm)
   Genes: EC55989_4298

171. Lysophospholipase L1 (2-acylglycerophosphotidate, n-C14:0) (periplasm), EC 3.1.1.5
   1-tetradecanoyl-sn-glycerol 3-phosphate + H2O => Glycerol 3-phosphate + H+ + tetradecanoate (n-C14:0)  (periplasm)
   Genes: EC55989_0507

172. Phospholipase A1 (phosphatidylglycerol, n-C14:0) (periplasm)
   H2O + Phosphatidylglycerol (ditetradecanoyl, n-C14:0) => 2-Acyl-sn-glycero-3-phosphoglycerol (n-C14:0) + H+ + tetradecanoate (n-C14:0)  (periplasm)
   Genes: EC55989_4298

173. Phospholipase A2 (phosphatidylglycerol, n-C14:0) (periplasm)
   H2O + Phosphatidylglycerol (ditetradecanoyl, n-C14:0) => 1-Acyl-sn-glycero-3-phosphoglycerol (n-C14:0) + H+ + tetradecanoate (n-C14:0)  (periplasm)
   Genes: EC55989_4298

174. Lysophospholipase L1 (2-acylglycerophosphoglycerol, n-C14:0) (periplasm)
   1-Acyl-sn-glycero-3-phosphoglycerol (n-C14:0) + H2O => Glycerophosphoglycerol + H+ + tetradecanoate (n-C14:0)  (periplasm)
   Genes: EC55989_0507

175. cardiolipin synthase (periplasmic, n-C14:1)
   2 Phosphatidylglycerol (ditetradec-7-enoyl, n-C14:1) <=> cardiolipin (tetratetradec-7-enoyl, n-C14:1) + Glycerol  (periplasm)
   Genes: EC55989_0833 or EC55989_1346

176. cardiolipin hydrolase (periplasm, n-C14:1)
   cardiolipin (tetratetradec-7-enoyl, n-C14:1) + H2O => H+ + 1,2-ditetradec-7-enoyl-sn-glycerol 3-phosphate + Phosphatidylglycerol (ditetradec-7-enoyl, n-C14:1)  (periplasm)

177. Phosphatidate phosphatase (periplasmic, n-C14:1)
   H2O + 1,2-ditetradec-7-enoyl-sn-glycerol 3-phosphate => 1,2-Diacyl-sn-glycerol (ditetradec-7-enoyl, n-C14:1) + Phosphate  (periplasm)
   Genes: EC55989_1439

178. Phospholipase A1 (phosphatidate, n-C14:1) (periplasm), EC 3.1.1.32
   H2O + 1,2-ditetradec-7-enoyl-sn-glycerol 3-phosphate => 2-tetradec-7-enoyl-sn-glycerol 3-phosphate + tetradecenoate (n-C14:1)  (periplasm)
   Genes: EC55989_4298

179. Phospholipase A2 (phosphatidate, n-C14:1) (periplasm), EC 3.1.1.4
   H2O + 1,2-ditetradec-7-enoyl-sn-glycerol 3-phosphate => 1-tetradec-7-enoyl-sn-glycerol 3-phosphate + H+ + tetradecenoate (n-C14:1)  (periplasm)
   Genes: EC55989_4298

180. Lysophospholipase L1 (2-acylglycerophosphotidate, n-C14:1) (periplasm), EC 3.1.1.5
   1-tetradec-7-enoyl-sn-glycerol 3-phosphate + H2O => Glycerol 3-phosphate + H+ + tetradecenoate (n-C14:1)  (periplasm)
   Genes: EC55989_0507

181. Phospholipase A1 (phosphatidylglycerol, n-C14:1) (periplasm)
   H2O + Phosphatidylglycerol (ditetradec-7-enoyl, n-C14:1) => 2-Acyl-sn-glycero-3-phosphoglycerol (n-C14:1) + H+ + tetradecenoate (n-C14:1)  (periplasm)
   Genes: EC55989_4298

182. Phospholipase A2 (phosphatidylglycerol, n-C14:1) (periplasm)
   H2O + Phosphatidylglycerol (ditetradec-7-enoyl, n-C14:1) => 1-Acyl-sn-glycero-3-phosphoglycerol (n-C14:1) + H+ + tetradecenoate (n-C14:1)  (periplasm)
   Genes: EC55989_4298

183. Lysophospholipase L1 (2-acylglycerophosphoglycerol, n-C14:1) (periplasm)
   1-Acyl-sn-glycero-3-phosphoglycerol (n-C14:1) + H2O => Glycerophosphoglycerol + H+ + tetradecenoate (n-C14:1)  (periplasm)
   Genes: EC55989_0507

184. cardiolipin synthase (periplasmic, n-C16:0)
   2 Phosphatidylglycerol (dihexadecanoyl, n-C16:0) <=> cardiolipin (tetrahexadecanoyl, n-C16:0) + Glycerol  (periplasm)
   Genes: EC55989_0833 or EC55989_1346

185. cardiolipin hydrolase (periplasm, n-C16:0)
   cardiolipin (tetrahexadecanoyl, n-C16:0) + H2O => H+ + 1,2-dihexadecanoyl-sn-glycerol 3-phosphate + Phosphatidylglycerol (dihexadecanoyl, n-C16:0)  (periplasm)

186. Phosphatidate phosphatase (periplasmic, n-C16:0), EC 3.1.3.4
   H2O + 1,2-dihexadecanoyl-sn-glycerol 3-phosphate => 1,2-Diacyl-sn-glycerol (dihexadecanoyl, n-C16:0) + Phosphate  (periplasm)
   Genes: EC55989_1439

187. Phospholipase A1 (phosphatidate, n-C16:0) (periplasm), EC 3.1.1.32
   H2O + 1,2-dihexadecanoyl-sn-glycerol 3-phosphate => 2-hexadecanoyl-sn-glycerol 3-phosphate + Hexadecanoate (n-C16:0)  (periplasm)
   Genes: EC55989_4298

188. Phospholipase A2 (phosphatidate, n-C16:0) (periplasm), EC 3.1.1.4
   H2O + 1,2-dihexadecanoyl-sn-glycerol 3-phosphate => 1-hexadecanoyl-sn-glycerol 3-phosphate + H+ + Hexadecanoate (n-C16:0)  (periplasm)
   Genes: EC55989_4298

189. Lysophospholipase L1 (2-acylglycerophosphotidate, n-C16:0) (periplasm), EC 3.1.1.5
   1-hexadecanoyl-sn-glycerol 3-phosphate + H2O => Glycerol 3-phosphate + H+ + Hexadecanoate (n-C16:0)  (periplasm)
   Genes: EC55989_0507

190. apolipoprotein N-acyltransferase (phosphatidylglycerol, periplasm)
   applipoprotein + Phosphatidylglycerol (dihexadecanoyl, n-C16:0) => 2-Acyl-sn-glycero-3-phosphoglycerol (n-C16:0) + lipoprotein  (periplasm)
   Genes: EC55989_0652 and EC55989_1844

191. Phospholipase A1 (phosphatidylglycerol, n-C16:0) (periplasm)
   H2O + Phosphatidylglycerol (dihexadecanoyl, n-C16:0) => 2-Acyl-sn-glycero-3-phosphoglycerol (n-C16:0) + H+ + Hexadecanoate (n-C16:0)  (periplasm)
   Genes: EC55989_4298

192. Phospholipase A2 (phosphatidylglycerol, n-C16:0) (periplasm)
   H2O + Phosphatidylglycerol (dihexadecanoyl, n-C16:0) => 1-Acyl-sn-glycero-3-phosphoglycerol (n-C16:0) + H+ + Hexadecanoate (n-C16:0)  (periplasm)
   Genes: EC55989_4298

193. Lysophospholipase L1 (2-acylglycerophosphoglycerol, n-C16:0) (periplasm)
   1-Acyl-sn-glycero-3-phosphoglycerol (n-C16:0) + H2O => Glycerophosphoglycerol + H+ + Hexadecanoate (n-C16:0)  (periplasm)
   Genes: EC55989_0507

194. cardiolipin synthase (periplasmic, n-C16:1)
   2 Phosphatidylglycerol (dihexadec-9-enoyl, n-C16:1) <=> cardiolipin (tetrahexadec-9-enoyl, n-C16:1) + Glycerol  (periplasm)
   Genes: EC55989_1346 or EC55989_0833

195. cardiolipin hydrolase (periplasm, n-C16:1)
   cardiolipin (tetrahexadec-9-enoyl, n-C16:1) + H2O => H+ + 1,2-dihexadec-9-enoyl-sn-glycerol 3-phosphate + Phosphatidylglycerol (dihexadec-9-enoyl, n-C16:1)  (periplasm)

196. Phosphatidate phosphatase (periplasmic, n-C16:1)
   H2O + 1,2-dihexadec-9-enoyl-sn-glycerol 3-phosphate => 1,2-Diacyl-sn-glycerol (dihexadec-9-enoyl, n-C16:1) + Phosphate  (periplasm)
   Genes: EC55989_1439

197. Phospholipase A1 (phosphatidate, n-C16:1) (periplasm)
   H2O + 1,2-dihexadec-9-enoyl-sn-glycerol 3-phosphate => 2-hexadec-9-enoyl-sn-glycerol 3-phosphate + Hexadecenoate (n-C16:1)  (periplasm)
   Genes: EC55989_4298

198. Phospholipase A2 (phosphatidate, n-C16:1) (periplasm)
   H2O + 1,2-dihexadec-9-enoyl-sn-glycerol 3-phosphate => 1-hexadec-9-enoyl-sn-glycerol 3-phosphate + H+ + Hexadecenoate (n-C16:1)  (periplasm)
   Genes: EC55989_4298

199. Lysophospholipase L1 (2-acylglycerophosphotidate, n-C16:1) (periplasm)
   1-hexadec-9-enoyl-sn-glycerol 3-phosphate + H2O => Glycerol 3-phosphate + H+ + Hexadecenoate (n-C16:1)  (periplasm)
   Genes: EC55989_0507

200. Phospholipase A1 (phosphatidylglycerol, n-C16:1) (periplasm)
   H2O + Phosphatidylglycerol (dihexadec-9-enoyl, n-C16:1) => 2-Acyl-sn-glycero-3-phosphoglycerol (n-C16:1) + H+ + Hexadecenoate (n-C16:1)  (periplasm)
   Genes: EC55989_4298

201. Phospholipase A2 (phosphatidylglycerol, n-C16:1) (periplasm)
   H2O + Phosphatidylglycerol (dihexadec-9-enoyl, n-C16:1) => 1-Acyl-sn-glycero-3-phosphoglycerol (n-C16:1) + H+ + Hexadecenoate (n-C16:1)  (periplasm)
   Genes: EC55989_4298

202. Lysophospholipase L1 (2-acylglycerophosphoglycerol, n-C16:1) (periplasm)
   1-Acyl-sn-glycero-3-phosphoglycerol (n-C16:1) + H2O => Glycerophosphoglycerol + H+ + Hexadecenoate (n-C16:1)  (periplasm)
   Genes: EC55989_0507

203. cardiolipin synthase (periplasmic, n-C18:0)
   2 Phosphatidylglycerol (dioctadecanoyl, n-C18:0) <=> cardiolipin (tetraoctadecanoyl, n-C18:0) + Glycerol  (periplasm)
   Genes: EC55989_0833 or EC55989_1346

204. cardiolipin hydrolase (periplasm, n-C18:0)
   cardiolipin (tetraoctadecanoyl, n-C18:0) + H2O => H+ + 1,2-dioctadecanoyl-sn-glycerol 3-phosphate + Phosphatidylglycerol (dioctadecanoyl, n-C18:0)  (periplasm)

205. Phosphatidate phosphatase (periplasmic, n-C18:0)
   H2O + 1,2-dioctadecanoyl-sn-glycerol 3-phosphate => 1,2-Diacyl-sn-glycerol (dioctadecanoyl, n-C18:0) + Phosphate  (periplasm)
   Genes: EC55989_1439

206. Phospholipase A1 (phosphatidate, n-C18:0) (periplasm), EC 3.1.1.32
   H2O + 1,2-dioctadecanoyl-sn-glycerol 3-phosphate => 2-octadecanoyl-sn-glycerol 3-phosphate + octadecanoate (n-C18:0)  (periplasm)
   Genes: EC55989_4298

207. Phospholipase A2 (phosphatidate, n-C18:0) (periplasm), EC 3.1.1.4
   H2O + 1,2-dioctadecanoyl-sn-glycerol 3-phosphate => 1-octadecanoyl-sn-glycerol 3-phosphate + H+ + octadecanoate (n-C18:0)  (periplasm)
   Genes: EC55989_4298

208. Lysophospholipase L1 (2-acylglycerophosphotidate, n-C18:0) (periplasm), EC 3.1.1.5
   1-octadecanoyl-sn-glycerol 3-phosphate + H2O => Glycerol 3-phosphate + H+ + octadecanoate (n-C18:0)  (periplasm)
   Genes: EC55989_0507

209. Phospholipase A1 (phosphatidylglycerol, n-C18:0) (periplasm)
   H2O + Phosphatidylglycerol (dioctadecanoyl, n-C18:0) => 2-Acyl-sn-glycero-3-phosphoglycerol (n-C18:0) + H+ + octadecanoate (n-C18:0)  (periplasm)
   Genes: EC55989_4298

210. Phospholipase A2 (phosphatidylglycerol, n-C18:0) (periplasm)
   H2O + Phosphatidylglycerol (dioctadecanoyl, n-C18:0) => 1-Acyl-sn-glycero-3-phosphoglycerol (n-C18:0) + H+ + octadecanoate (n-C18:0)  (periplasm)
   Genes: EC55989_4298

211. Lysophospholipase L1 (2-acylglycerophosphoglycerol, n-C18:0) (periplasm)
   1-Acyl-sn-glycero-3-phosphoglycerol (n-C18:0) + H2O => Glycerophosphoglycerol + H+ + octadecanoate (n-C18:0)  (periplasm)
   Genes: EC55989_0507

212. cardiolipin synthase (periplasmic, n-C18:1)
   2 Phosphatidylglycerol (dioctadec-11-enoyl, n-C18:1) <=> cardiolipin (tetraoctadec-11-enoyl, n-C18:1) + Glycerol  (periplasm)
   Genes: EC55989_0833 or EC55989_1346

213. cardiolipin hydrolase (periplasm, n-C18:1)
   cardiolipin (tetraoctadec-11-enoyl, n-C18:1) + H2O => H+ + 1,2-dioctadec-11-enoyl-sn-glycerol 3-phosphate + Phosphatidylglycerol (dioctadec-11-enoyl, n-C18:1)  (periplasm)

214. Phosphatidate phosphatase (periplasmic, n-C18:1)
   H2O + 1,2-dioctadec-11-enoyl-sn-glycerol 3-phosphate => 1,2-Diacyl-sn-glycerol (dioctadec-11-enoyl, n-C18:1) + Phosphate  (periplasm)
   Genes: EC55989_1439

215. Phospholipase A1 (phosphatidate, n-C18:1) (periplasm)
   H2O + 1,2-dioctadec-11-enoyl-sn-glycerol 3-phosphate => 2-octadec-11-enoyl-sn-glycerol 3-phosphate + octadecenoate (n-C18:1)  (periplasm)
   Genes: EC55989_4298

216. Phospholipase A2 (phosphatidate, n-C18:1) (periplasm)
   H2O + 1,2-dioctadec-11-enoyl-sn-glycerol 3-phosphate => 1-octadec-11-enoyl-sn-glycerol 3-phosphate + H+ + octadecenoate (n-C18:1)  (periplasm)
   Genes: EC55989_4298

217. Lysophospholipase L1 (2-acylglycerophosphotidate, n-C18:1) (periplasm)
   1-octadec-11-enoyl-sn-glycerol 3-phosphate + H2O => Glycerol 3-phosphate + H+ + octadecenoate (n-C18:1)  (periplasm)
   Genes: EC55989_0507

218. Phospholipase A1 (phosphatidylglycerol, n-C18:1) (periplasm)
   H2O + Phosphatidylglycerol (dioctadec-11-enoyl, n-C18:1) => 2-Acyl-sn-glycero-3-phosphoglycerol (n-C18:1) + H+ + octadecenoate (n-C18:1)  (periplasm)
   Genes: EC55989_4298

219. Phospholipase A2 (phosphatidylglycerol, n-C18:1) (periplasm)
   H2O + Phosphatidylglycerol (dioctadec-11-enoyl, n-C18:1) => 1-Acyl-sn-glycero-3-phosphoglycerol (n-C18:1) + H+ + octadecenoate (n-C18:1)  (periplasm)
   Genes: EC55989_4298

220. Lysophospholipase L1 (2-acylglycerophosphoglycerol, n-C18:1) (periplasm)
   1-Acyl-sn-glycero-3-phosphoglycerol (n-C18:1) + H2O => Glycerophosphoglycerol + H+ + octadecenoate (n-C18:1)  (periplasm)
   Genes: EC55989_0507

221. phosphatidylglycerol phosphate phosphatase (periplasm, n-C14:0)
   H2O + Phosphatidylglycerophosphate (ditetradecanoyl, n-C14:0) => Phosphatidylglycerol (ditetradecanoyl, n-C14:0) + Phosphate  (periplasm)
   Genes: EC55989_0428 or EC55989_1439

222. phosphatidylglycerol phosphate phosphatase (periplasm, n-C14:1)
   H2O + Phosphatidylglycerophosphate (ditetradec-7-enoyl, n-C14:1) => Phosphatidylglycerol (ditetradec-7-enoyl, n-C14:1) + Phosphate  (periplasm)
   Genes: EC55989_0428 or EC55989_1439

223. phosphatidylglycerol phosphate phosphatase (periplasm, n-C16:0), EC 3.1.3.27
   H2O + Phosphatidylglycerophosphate (dihexadecanoyl, n-C16:0) => Phosphatidylglycerol (dihexadecanoyl, n-C16:0) + Phosphate  (periplasm)
   Genes: EC55989_0428 or EC55989_1439

224. phosphatidylglycerol phosphate phosphatase (periplasm, n-C16:1), EC 3.1.3.27
   H2O + Phosphatidylglycerophosphate (dihexadec-9-enoyl, n-C16:1) => Phosphatidylglycerol (dihexadec-9-enoyl, n-C16:1) + Phosphate  (periplasm)
   Genes: EC55989_0428 or EC55989_1439

225. phosphatidylglycerol phosphate phosphatase (periplasm, n-C18:0), EC 3.1.3.27
   H2O + Phosphatidylglycerophosphate (dioctadecanoyl, n-C18:0) => Phosphatidylglycerol (dioctadecanoyl, n-C18:0) + Phosphate  (periplasm)
   Genes: EC55989_0428 or EC55989_1439

226. phosphatidylglycerol phosphate phosphatase (periplasm, n-C18:1), EC 3.1.3.27
   H2O + Phosphatidylglycerophosphate (dioctadec-11-enoyl, n-C18:1) => Phosphatidylglycerol (dioctadec-11-enoyl, n-C18:1) + Phosphate  (periplasm)
   Genes: EC55989_0428 or EC55989_1439

227. Phospholipase A1 (phosphatidylethanolamine, n-C12:0) (periplasm)
   H2O + phosphatidylethanolamine (didodecanoyl, n-C12:0) => 2-Acyl-sn-glycero-3-phosphoethanolamine (n-C12:0) + Dodecanoate (n-C12:0) + H+  (periplasm)
   Genes: EC55989_4298

228. Phospholipase A1 (phosphatidylethanolamine, n-C14:0) (periplasm)
   H2O + phosphatidylethanolamine (ditetradecanoyl, n-C14:0) => 2-Acyl-sn-glycero-3-phosphoethanolamine (n-C14:0) + H+ + tetradecanoate (n-C14:0)  (periplasm)
   Genes: EC55989_4298

229. Phospholipase A1 (phosphatidylethanolamine, n-C14:1) (periplasm)
   H2O + phosphatidylethanolamine (ditetradec-7-enoyl, n-C14:1) => 2-Acyl-sn-glycero-3-phosphoethanolamine (n-C14:1) + H+ + tetradecenoate (n-C14:1)  (periplasm)
   Genes: EC55989_4298

230. Phospholipase A1 (phosphatidylethanolamine, n-C16:0) (periplasm), EC 3.1.1.32
   H2O + phosphatidylethanolamine (dihexadecanoyl, n-C16:0) => 2-Acyl-sn-glycero-3-phosphoethanolamine (n-C16:0) + H+ + Hexadecanoate (n-C16:0)  (periplasm)
   Genes: EC55989_4298

231. Phospholipase A1 (phosphatidylethanolamine, n-C16:1) (periplasm)
   H2O + phosphatidylethanolamine (dihexadec-9enoyl, n-C16:1) => 2-Acyl-sn-glycero-3-phosphoethanolamine (n-C16:1) + H+ + Hexadecenoate (n-C16:1)  (periplasm)
   Genes: EC55989_4298

232. Phospholipase A1 (phosphatidylethanolamine, n-C18:0) (periplasm), EC 3.1.1.32
   H2O + phosphatidylethanolamine (dioctadecanoyl, n-C18:0) => 2-Acyl-sn-glycero-3-phosphoethanolamine (n-C18:0) + H+ + octadecanoate (n-C18:0)  (periplasm)
   Genes: EC55989_4298

233. Phospholipase A1 (phosphatidylethanolamine, n-C18:1) (periplasm)
   H2O + phosphatidylethanolamine (dioctadec-11-enoyl, n-C18:1) => 2-Acyl-sn-glycero-3-phosphoethanolamine (n-C18:1) + H+ + octadecenoate (n-C18:1)  (periplasm)
   Genes: EC55989_4298

234. Phospholipase A2 (phosphatidylethanolamine, n-C12:0) (periplasm)
   H2O + phosphatidylethanolamine (didodecanoyl, n-C12:0) => 1-Acyl-sn-glycero-3-phosphoethanolamine (n-C12:0) + Dodecanoate (n-C12:0) + H+  (periplasm)
   Genes: EC55989_4298

235. Lysophospholipase L1 (2-acylglycerophosphoethanolamine, n-C12:0) (periplasm)
   1-Acyl-sn-glycero-3-phosphoethanolamine (n-C12:0) + H2O => Dodecanoate (n-C12:0) + sn-Glycero-3-phosphoethanolamine + H+  (periplasm)
   Genes: EC55989_0507

236. Glycerophosphodiester phosphodiesterase (Glycerophosphoethanolamine), EC 3.1.4.2, 3.1.4.46
   sn-Glycero-3-phosphoethanolamine + H2O => Ethanolamine + Glycerol 3-phosphate + H+  (periplasm)
   Genes: EC55989_2488

237. Phospholipase A2 (phosphatidylethanolamine, n-C14:0) (periplasm)
   H2O + phosphatidylethanolamine (ditetradecanoyl, n-C14:0) => 1-Acyl-sn-glycero-3-phosphoethanolamine (n-C14:0) + H+ + tetradecanoate (n-C14:0)  (periplasm)
   Genes: EC55989_4298

238. Lysophospholipase L1 (2-acylglycerophosphoethanolamine, n-C14:0) (periplasm)
   1-Acyl-sn-glycero-3-phosphoethanolamine (n-C14:0) + H2O => sn-Glycero-3-phosphoethanolamine + H+ + tetradecanoate (n-C14:0)  (periplasm)
   Genes: EC55989_0507

239. Phospholipase A2 (phosphatidylethanolamine, n-C14:1) (periplasm)
   H2O + phosphatidylethanolamine (ditetradec-7-enoyl, n-C14:1) => 1-Acyl-sn-glycero-3-phosphoethanolamine (n-C14:1) + H+ + tetradecenoate (n-C14:1)  (periplasm)
   Genes: EC55989_4298

240. Lysophospholipase L1 (2-acylglycerophosphoethanolamine, n-C14:1) (periplasm)
   1-Acyl-sn-glycero-3-phosphoethanolamine (n-C14:1) + H2O => sn-Glycero-3-phosphoethanolamine + H+ + tetradecenoate (n-C14:1)  (periplasm)
   Genes: EC55989_0507

241. Phospholipase A2 (phosphatidylethanolamine, n-C16:0) (periplasm)
   H2O + phosphatidylethanolamine (dihexadecanoyl, n-C16:0) => 1-Acyl-sn-glycero-3-phosphoethanolamine (n-C16:0) + H+ + Hexadecanoate (n-C16:0)  (periplasm)
   Genes: EC55989_4298

242. Lysophospholipase L1 (2-acylglycerophosphoethanolamine, n-C16:0) (periplasm)
   1-Acyl-sn-glycero-3-phosphoethanolamine (n-C16:0) + H2O => sn-Glycero-3-phosphoethanolamine + H+ + Hexadecanoate (n-C16:0)  (periplasm)
   Genes: EC55989_0507

243. Phospholipase A2 (phosphatidylethanolamine, n-C16:1) (periplasm)
   H2O + phosphatidylethanolamine (dihexadec-9enoyl, n-C16:1) => 1-Acyl-sn-glycero-3-phosphoethanolamine (n-C16:1) + H+ + Hexadecenoate (n-C16:1)  (periplasm)
   Genes: EC55989_4298

244. Lysophospholipase L1 (2-acylglycerophosphoethanolamine, n-C16:1) (periplasm)
   1-Acyl-sn-glycero-3-phosphoethanolamine (n-C16:1) + H2O => sn-Glycero-3-phosphoethanolamine + H+ + Hexadecenoate (n-C16:1)  (periplasm)
   Genes: EC55989_0507

245. Phospholipase A2 (phosphatidylethanolamine, n-C18:0) (periplasm)
   H2O + phosphatidylethanolamine (dioctadecanoyl, n-C18:0) => 1-Acyl-sn-glycero-3-phosphoethanolamine (n-C18:0) + H+ + octadecanoate (n-C18:0)  (periplasm)
   Genes: EC55989_4298

246. Lysophospholipase L1 (2-acylglycerophosphoethanolamine, n-C18:0) (periplasm)
   1-Acyl-sn-glycero-3-phosphoethanolamine (n-C18:0) + H2O => sn-Glycero-3-phosphoethanolamine + H+ + octadecanoate (n-C18:0)  (periplasm)
   Genes: EC55989_0507

247. Phospholipase A2 (phosphatidylethanolamine, n-C18:1) (periplasm)
   H2O + phosphatidylethanolamine (dioctadec-11-enoyl, n-C18:1) => 1-Acyl-sn-glycero-3-phosphoethanolamine (n-C18:1) + H+ + octadecenoate (n-C18:1)  (periplasm)
   Genes: EC55989_4298

248. Lysophospholipase L1 (2-acylglycerophosphoethanolamine, n-C18:1) (periplasm)
   1-Acyl-sn-glycero-3-phosphoethanolamine (n-C18:1) + H2O => sn-Glycero-3-phosphoethanolamine + H+ + octadecenoate (n-C18:1)  (periplasm)
   Genes: EC55989_0507